mbry_add_from_modelseed_4.xml_gapfill_model (xinlia/BuildGEM): Selenocompound metabolism
Organism: an organism or community that the file does not name
8 reactions.
The model file names no subsystems; reactions are grouped by the subsystem or pathway that their identifiers have in BiGG, VMH, KEGG or MetaCyc, so a group may be only a fragment of its pathway.

reaction | equation | compartment | EC | gene rule | PMID
rxn06421_c0: L-selenocysteine selenide-lyase (L-alanine-forming) | Selenocysteine + AH2 -> L-Alanine + Selenide + A | cytosol | 4.4.1.16 | - | -
rxn11571_c0: Hydrogen selenide:NADP+ oxidoreductase | Selenide + 3 H2O + 3 NADP -> Selenite + 3 NADPH + 4 H+ | cytosol | 1.8.1.-, 1.8.1.9 | - | -
rxn03373_c0: ATP:selenate adenylyltransferase | Selenate + ATP -> Adenylylselenate + PPi | cytosol | 2.7.7.4 | - | -
rxn03379_c0: Selenocystathionine L-homocysteine-lyase (deaminating) | Selenocystathionine + H2O -> Selenohomocysteine + NH3 + Pyruvate | cytosol | 4.4.1.8 | - | -
rxn16206_c0: 5-methyltetrahydropteroyltri-L-glutamate:L-selenohomocysteine Se-methyltransferase | 5-Methyltetrahydropteroyltri-L-glutamate + Selenohomocysteine -> Tetrahydropteroyltri-L-glutamate + Selenomethionine | cytosol | 2.1.1.13, 2.1.1.14 | - | -
rxn03263_c0: Selenomethionine methanethiol-lyase (deaminating) | Selenomethionine + H2O -> Methaneselenol + NH3 + 2-Oxobutyrate | cytosol | 4.4.1.11, 4.4.1.1 | - | -
rxn06781_c0: Selenomethionine:tRNAMet ligase (AMP-forming) | tRNA(Met) + ATP + 2 H+ + Selenomethionine -> Selenomethionyl-tRNA(Met) + PPi + AMP | cytosol | 6.1.1.10 | - | -
rxn16213_c0: methaneselenol:NADP+ oxidoreductase | Methylselenic acid + 2 NADPH + 3 H+ -> 2 H2O + 2 NADP + Methaneselenol | cytosol | 1.8.1.9 | - | -